A KEGG organism pathway
Organism: Salarchaeum sp. JOR-1 (Prokaryotes > Archaea > Methanobacteriota > Salarchaeum)
The steps and any description are KEGG's general ones. This genome's genes are matched to them by orthology.

Reaction sequence 1 (genes listed for only part of it)
Step 1: Acetyl-CoA + Oxaloacetate <=> Citrate. Citrate + CoA <=> Acetyl-CoA + H2O + Oxaloacetate (R00351, EC 2.3.3.1, 2.3.3.5). Catalysed by citrate synthase: FQU85_05640.
Step 2: Citrate => Isocitrate. Citrate <=> cis-Aconitate + H2O (R01325, EC 4.2.1.3). Catalysed by aconitate hydratase: FQU85_03665. Then: Isocitrate <=> cis-Aconitate + H2O (R01900, EC 4.2.1.3). Catalysed by aconitate hydratase: FQU85_03665. Alternatively: Citrate <=> Isocitrate (R01324, EC 4.2.1.3). Catalysed by aconitate hydratase: FQU85_03665.
Step 3: Isocitrate => 2-Oxoglutarate. Isocitrate + NADP+ <=> Oxalosuccinate + NADPH + H+ (R01899, EC 1.1.1.42). Catalysed by isocitrate dehydrogenase: icd (FQU85_07335). Then: Oxalosuccinate <=> 2-Oxoglutarate + CO2 (R00268, EC 1.1.1.42). Catalysed by isocitrate dehydrogenase: icd. Alternatively: Isocitrate + NADP+ <=> 2-Oxoglutarate + CO2 + NADPH + H+ (R00267, EC 1.1.1.42). Catalysed by isocitrate dehydrogenase: icd.
Step 4: 2-Oxoglutarate + Enzyme N6-(lipoyl)lysine => [Dihydrolipoyllysine-residue succinyltransferase] S-succinyldihydrolipoyllysine. Reaction R00621 then R03316 or R01700. No gene is listed for this step.
Step 5: [Dihydrolipoyllysine-residue succinyltransferase] S-succinyldihydrolipoyllysine => Succinyl-CoA + Enzyme N6-(dihydrolipoyl)lysine. Reaction R02570. No gene is listed for this step.
Step 6: Enzyme N6-(dihydrolipoyl)lysine => Enzyme N6-(lipoyl)lysine. Enzyme N6-(dihydrolipoyl)lysine + NAD+ <=> Enzyme N6-(lipoyl)lysine + NADH + H+ (R07618, EC 1.8.1.4). Catalysed by dihydrolipoyl dehydrogenase: lpdA (FQU85_03995).
Alternative to steps 4-5: 2-Oxoglutarate <=> Succinyl-CoA. 2 Reduced ferredoxin + Succinyl-CoA + CO2 + 2 H+ <=> 2 Oxidized ferredoxin + 2-Oxoglutarate + CoA (R01197, EC 1.2.7.11, 1.2.7.3). Catalysed by 2-oxoglutarate/2-oxoacid ferredoxin oxidoreductase subunit alpha: FQU85_11245; 2-oxoglutarate/2-oxoacid ferredoxin oxidoreductase subunit beta: FQU85_11240.
Step 7: Succinyl-CoA <=> Succinate. ATP + Succinate + CoA <=> ADP + Orthophosphate + Succinyl-CoA (R00405, EC 6.2.1.5). Catalysed by succinyl-CoA synthetase alpha subunit: sucD (FQU85_12685); succinyl-CoA synthetase beta subunit: sucC (FQU85_12680). Alternatively: Succinyl-CoA + Acetate <=> Acetyl-CoA + Succinate (R10343, EC 2.8.3.18). Catalysed by succinyl-CoA:acetate CoA-transferase: FQU85_02900.
Step 8: Succinate <=> Fumarate. Quinone + Succinate <=> Hydroquinone + Fumarate (R02164, EC 1.3.5.1). Catalysed by succinate dehydrogenase flavoprotein subunit: FQU85_12125; succinate dehydrogenase iron-sulfur subunit: FQU85_12130; succinate dehydrogenase cytochrome b subunit: sdhC (FQU85_12140); succinate dehydrogenase membrane anchor subunit: FQU85_12135.
Step 9: Fumarate <=> (S)-Malate. (S)-Malate <=> Fumarate + H2O (R01082, EC 4.2.1.2). Catalysed by fumarate hydratase, class II: FQU85_09380.
Step 10: (S)-Malate <=> Oxaloacetate. (S)-Malate + NAD+ <=> Oxaloacetate + NADH + H+ (R00342, EC 1.1.1.37). Catalysed by malate dehydrogenase: FQU85_04520.

Reaction sequence 2
Step 1: Glycerone phosphate <=> D-Glyceraldehyde 3-phosphate. D-Glyceraldehyde 3-phosphate <=> Glycerone phosphate (R01015, EC 5.3.1.1). Catalysed by triosephosphate isomerase (TIM): tpiA (FQU85_08820).
Step 2: D-Glyceraldehyde 3-phosphate <=> 3-Phospho-D-glyceroyl phosphate. D-Glyceraldehyde 3-phosphate + Orthophosphate + NAD+ <=> 3-Phospho-D-glyceroyl phosphate + NADH + H+ (R01061, EC 1.2.1.59). Catalysed by glyceraldehyde-3-phosphate dehydrogenase (NAD(P)+) (phosphorylating): FQU85_03300. Alternatively: D-Glyceraldehyde 3-phosphate + Orthophosphate + NADP+ <=> 3-Phospho-D-glyceroyl phosphate + NADPH + H+ (R01063, EC 1.2.1.59). Catalysed by glyceraldehyde-3-phosphate dehydrogenase (NAD(P)+) (phosphorylating): FQU85_03300.
Step 3: 3-Phospho-D-glyceroyl phosphate <=> 3-Phospho-D-glycerate. ATP + 3-Phospho-D-glycerate <=> ADP + 3-Phospho-D-glyceroyl phosphate (R01512, EC 2.7.2.3). Catalysed by phosphoglycerate kinase: pgk (FQU85_08090).
Step 4: 3-Phospho-D-glycerate <=> 2-Phospho-D-glycerate. 2-Phospho-D-glycerate <=> 3-Phospho-D-glycerate (R01518, EC 5.4.2.12). Catalysed by 2,3-bisphosphoglycerate-independent phosphoglycerate mutase: FQU85_07400.
Step 5: 2-Phospho-D-glycerate <=> Phosphoenolpyruvate. 2-Phospho-D-glycerate <=> Phosphoenolpyruvate + H2O (R00658, EC 4.2.1.11). Catalysed by enolase 1/2/3: FQU85_08350.
Step 6: Phosphoenolpyruvate => Pyruvate. ATP + Pyruvate <=> ADP + Phosphoenolpyruvate (R00200, EC 2.7.1.40). Catalysed by pyruvate kinase: pyk (FQU85_02115).

Reaction sequence 3
Step 1: Acetyl-CoA + Oxaloacetate <=> Citrate. Reaction R00351 (FQU85_05640), as in step 1 of reaction sequence 1.
Step 2: Citrate => cis-Aconitate. Reaction R01325 (FQU85_03665), as in step 2 of reaction sequence 1.
Step 3: cis-Aconitate => Isocitrate. Reaction R01900 (FQU85_03665), as in step 2 of reaction sequence 1.
Step 4: Isocitrate => Glyoxylate. Isocitrate <=> Succinate + Glyoxylate (R00479, EC 4.1.3.1). Catalysed by isocitrate/methylisocitrate lyase: FQU85_05720.
Step 5: Acetyl-CoA + Glyoxylate => (S)-Malate. L-Malyl-CoA <=> Acetyl-CoA + Glyoxylate (R00473, EC 4.1.3.24). Catalysed by bifunctional (S)-malyl-CoA lyase/thioesterase: FQU85_05715. Then: L-Malyl-CoA + H2O <=> (S)-Malate + CoA (R10612, EC 3.1.2.30). Catalysed by bifunctional (S)-malyl-CoA lyase/thioesterase: FQU85_05715.
Step 6: (S)-Malate <=> Oxaloacetate. Reaction R00342 (FQU85_04520), as in step 10 of reaction sequence 1.

Reaction sequence 4
Step 1: Glycine + Lipoylprotein <=> [Protein]-S8-aminomethyldihydrolipoyllysine + CO2 (R03425, EC 1.4.4.2). Catalysed by glycine cleavage system P protein (glycine dehydrogenase) subunit 1: FQU85_12780; glycine cleavage system P protein (glycine dehydrogenase) subunit 2: FQU85_12775.
Step 2: [Protein]-S8-aminomethyldihydrolipoyllysine + Tetrahydrofolate <=> Dihydrolipoylprotein + 5,10-Methylenetetrahydrofolate + Ammonia (R04125, EC 2.1.2.10). Catalysed by glycine cleavage system T protein (aminomethyltransferase): FQU85_03110, gcvT (FQU85_12790).
Step 3: Dihydrolipoylprotein => Lipoylprotein. Dihydrolipoylprotein + NAD+ <=> Lipoylprotein + NADH + H+ (R03815, EC 1.8.1.4). Catalysed by dihydrolipoyl dehydrogenase: lpdA.
Step 4: From the substrate of step 2: Glycine + Tetrahydrofolate => Ammonia + 5,10-Methylenetetrahydrofolate. Glycine + Tetrahydrofolate + NAD+ <=> 5,10-Methylenetetrahydrofolate + Ammonia + CO2 + NADH + H+ (R01221, EC 1.4.1.27). Catalysed by glycine cleavage system P protein (glycine dehydrogenase) subunit 1: FQU85_12780; glycine cleavage system P protein (glycine dehydrogenase) subunit 2: FQU85_12775; dihydrolipoyl dehydrogenase: lpdA; glycine cleavage system T protein (aminomethyltransferase): FQU85_03110, gcvT; glycine cleavage system H protein: gcvH (FQU85_12785).

Reaction sequence 5
Step 1: Propanoyl-CoA => (S)-Methylmalonyl-CoA. ATP + Propanoyl-CoA + HCO3- <=> ADP + Orthophosphate + (S)-Methylmalonyl-CoA (R01859, EC 6.4.1.3). Catalysed by acetyl-CoA/propionyl-CoA/long-chain acyl-CoA carboxylase, biotin carboxylase, biotin carboxyl carrier protein: FQU85_12655; acetyl-CoA/propionyl-CoA carboxylase carboxyl transferase subunit: FQU85_12665; acetyl-CoA/propionyl-CoA carboxylase, PccX subunit: FQU85_12660.
Step 2: (S)-Methylmalonyl-CoA => (R)-Methylmalonyl-CoA. (R)-Methylmalonyl-CoA <=> (S)-Methylmalonyl-CoA (R02765, EC 5.1.99.1). Catalysed by methylmalonyl-CoA/ethylmalonyl-CoA epimerase: mce (FQU85_11260).
Step 3: (R)-Methylmalonyl-CoA <=> Succinyl-CoA (R00833, EC 5.4.99.2). Catalysed by methylmalonyl-CoA mutase, N-terminal domain: FQU85_01675, FQU85_11265; methylmalonyl-CoA mutase, C-terminal domain: FQU85_01595.

Reaction sequence 6 (genes listed for only part of it)
Step 1: alpha-D-Glucose => alpha-D-Glucose 6-phosphate. Reaction R01786 or R02189 or R09085. No gene is listed for this step.
Step 2: alpha-D-Glucose 6-phosphate <=> D-Fructose 6-phosphate (R13199, EC 5.3.1.9). Catalysed by glucose-6-phosphate isomerase: FQU85_06170.
Step 3: D-Fructose 6-phosphate => D-Fructose 1,6-bisphosphate. Reaction R00756 or R05805. No gene is listed for this step.
Step 4: D-Fructose 1,6-bisphosphate <=> Glycerone phosphate + D-Glyceraldehyde 3-phosphate (R01068, EC 4.1.2.13). Catalysed by fructose-bisphosphate aldolase, class I: FQU85_01540; fructose-bisphosphate aldolase / 2-amino-3,7-dideoxy-D-threo-hept-6-ulosonate synthase: FQU85_02205.
Step 5: Glycerone phosphate <=> D-Glyceraldehyde 3-phosphate. Reaction R01015 (tpiA), as in step 1 of reaction sequence 2.
Step 6: D-Glyceraldehyde 3-phosphate <=> 3-Phospho-D-glyceroyl phosphate. Reaction R01061 (FQU85_03300), as in step 2 of reaction sequence 2. Alternatively: Reaction R01063 (FQU85_03300), as in step 2 of reaction sequence 2.
Step 7: 3-Phospho-D-glyceroyl phosphate <=> 3-Phospho-D-glycerate. Reaction R01512 (pgk), as in step 3 of reaction sequence 2.
Step 8: 3-Phospho-D-glycerate <=> 2-Phospho-D-glycerate. Reaction R01518 (FQU85_07400), as in step 4 of reaction sequence 2.
Step 9: 2-Phospho-D-glycerate <=> Phosphoenolpyruvate. Reaction R00658 (FQU85_08350), as in step 5 of reaction sequence 2.
Step 10: Phosphoenolpyruvate => Pyruvate. Reaction R00200 (pyk), as in step 6 of reaction sequence 2.

Reaction sequence 7 (genes listed for only part of it)
Step 1: CO2 + D-Ribulose 1,5-bisphosphate => 3-Phospho-D-glycerate. D-Ribulose 1,5-bisphosphate + CO2 + H2O <=> 2 3-Phospho-D-glycerate (R00024, EC 4.1.1.39). Catalysed by ribulose-bisphosphate carboxylase large chain: rbcL (FQU85_02710).
Step 2: 3-Phospho-D-glycerate <=> 3-Phospho-D-glyceroyl phosphate. Reaction R01512 (pgk), as in step 3 of reaction sequence 2.
Step 3: 3-Phospho-D-glyceroyl phosphate <=> D-Glyceraldehyde 3-phosphate. Reaction R01061 (FQU85_03300), as in step 2 of reaction sequence 2. Alternatively: Reaction R01063 (FQU85_03300), as in step 2 of reaction sequence 2.
Step 4: D-Glyceraldehyde 3-phosphate <=> Glycerone phosphate. Reaction R01015 (tpiA), as in step 1 of reaction sequence 2.
Step 5: D-Glyceraldehyde 3-phosphate + Glycerone phosphate <=> D-Fructose 1,6-bisphosphate. Reaction R01068 (FQU85_01540, FQU85_02205), as in step 4 of reaction sequence 6.
Step 6: D-Fructose 1,6-bisphosphate => D-Fructose 6-phosphate. D-Fructose 1,6-bisphosphate + H2O <=> D-Fructose 6-phosphate + Orthophosphate (R00762, EC 3.1.3.11). Catalysed by fructose-1,6-bisphosphatase I: FQU85_01535.
Step 7: D-Fructose 6-phosphate + D-Glyceraldehyde 3-phosphate <=> D-Erythrose 4-phosphate + D-Xylulose 5-phosphate. Reaction R01067. No gene is listed for this step.
Step 8: D-Erythrose 4-phosphate + Glycerone phosphate => Sedoheptulose 1,7-bisphosphate. Sedoheptulose 1,7-bisphosphate <=> Glycerone phosphate + D-Erythrose 4-phosphate (R01829, EC 4.1.2.13). Catalysed by fructose-bisphosphate aldolase, class I: FQU85_01540.
Step 9: From the product of step 7: D-Erythrose 4-phosphate + D-Fructose 6-phosphate <=> Sedoheptulose 7-phosphate + D-Glyceraldehyde 3-phosphate. Reaction R08575. No gene is listed for this step.
Step 10: From the product of step 8: Sedoheptulose 1,7-bisphosphate => Sedoheptulose 7-phosphate. Reaction R01845. No gene is listed for this step.
Step 11: Sedoheptulose 7-phosphate + D-Glyceraldehyde 3-phosphate <=> D-Ribose 5-phosphate + D-Xylulose 5-phosphate. Reaction R01641. No gene is listed for this step.
Step 12: D-Ribose 5-phosphate <=> D-Ribulose 5-phosphate (R01056, EC 5.3.1.6). Catalysed by ribose 5-phosphate isomerase A: rpiA (FQU85_04235).
Step 13: From the product of step 11: D-Xylulose 5-phosphate <=> D-Ribulose 5-phosphate. Reaction R01529. No gene is listed for this step.
Step 14: D-Ribulose 5-phosphate => D-Ribulose 1,5-bisphosphate. Reaction R01523. No gene is listed for this step.

Reaction sequence 8 (genes listed for only part of it)
Step 1: Acetyl-CoA <=> Pyruvate. 2 Reduced ferredoxin + Acetyl-CoA + CO2 + 2 H+ <=> 2 Oxidized ferredoxin + Pyruvate + CoA (R01196, EC 1.2.7.1, 1.2.7.11). Catalysed by pyruvate ferredoxin oxidoreductase alpha subunit: FQU85_08435; pyruvate ferredoxin oxidoreductase beta subunit: FQU85_08440; 2-oxoglutarate/2-oxoacid ferredoxin oxidoreductase subunit alpha: FQU85_11245; 2-oxoglutarate/2-oxoacid ferredoxin oxidoreductase subunit beta: FQU85_11240.
Step 2: Pyruvate => Phosphoenolpyruvate. ATP + Pyruvate + H2O <=> AMP + Phosphoenolpyruvate + Orthophosphate (R00199, EC 2.7.9.2). Catalysed by pyruvate, water dikinase: ppsA (FQU85_02080).
Step 3: Phosphoenolpyruvate => Oxaloacetate. Reaction R00345. No gene is listed for this step.
Step 4: Oxaloacetate <=> (S)-Malate. Reaction R00342 (FQU85_04520), as in step 10 of reaction sequence 1.
Step 5: (S)-Malate <=> Fumarate. Reaction R01082 (FQU85_09380), as in step 9 of reaction sequence 1.
Step 6: Fumarate <=> Succinate. Reaction R02164 (FQU85_12125, FQU85_12130, sdhC, FQU85_12135), as in step 8 of reaction sequence 1.
Step 7: Succinate <=> Succinyl-CoA. Reaction R00405 (sucD, sucC), as in step 7 of reaction sequence 1.
Step 8: Succinyl-CoA <=> 2-Oxoglutarate. Reaction R01197 (FQU85_11245, FQU85_11240), as in the alternative to steps 4-5 of reaction sequence 1.
Step 9: 2-Oxoglutarate <=> Isocitrate. Reaction R00267 (icd), as in step 3 of reaction sequence 1.
Step 10: Isocitrate => cis-Aconitate. Reaction R01900 (FQU85_03665), as in step 2 of reaction sequence 1.
Step 11: cis-Aconitate => Citrate. Reaction R01325 (FQU85_03665), as in step 2 of reaction sequence 1.
Step 12: Citrate => (3S)-Citryl-CoA. Reaction R01322. No gene is listed for this step.
Step 13: (3S)-Citryl-CoA => Oxaloacetate + Acetyl-CoA. Reaction R00354. No gene is listed for this step.

Reaction sequence 9 (genes listed for only part of it)
Step 1: Glycine => L-Serine. 5,10-Methylenetetrahydrofolate + Glycine + H2O <=> Tetrahydrofolate + L-Serine (R00945, EC 2.1.2.1). Catalysed by glycine hydroxymethyltransferase: FQU85_12470.
Step 2: L-Serine => Hydroxypyruvate. L-Serine + Glyoxylate <=> Hydroxypyruvate + Glycine (R00588, EC 2.6.1.45). Catalysed by alanine-glyoxylate transaminase / serine-glyoxylate transaminase / serine-pyruvate transaminase: FQU85_12540.
Step 3: Hydroxypyruvate => D-Glycerate. Reaction R01388. No gene is listed for this step.
Step 4: D-Glycerate => 2-Phospho-D-glycerate. D-Glycerate + ATP <=> 2-Phospho-D-glycerate + ADP (R08572, EC 2.7.1.165). Catalysed by glycerate 2-kinase: FQU85_01925.
Step 5: 2-Phospho-D-glycerate <=> Phosphoenolpyruvate. Reaction R00658 (FQU85_08350), as in step 5 of reaction sequence 2.
Step 6: Phosphoenolpyruvate => Oxaloacetate. Reaction R00345. No gene is listed for this step.
Step 7: Oxaloacetate <=> (S)-Malate. Reaction R00342 (FQU85_04520), as in step 10 of reaction sequence 1.
Step 8: (S)-Malate => L-Malyl-CoA. Reaction R01256. No gene is listed for this step.
Step 9: L-Malyl-CoA <=> Glyoxylate. Reaction R00473 (FQU85_05715), as in step 5 of reaction sequence 3.
Step 10: Glyoxylate => Glycine. Reaction R00588 (FQU85_12540), as in step 2 of reaction sequence 9.

Reaction sequence 10 (genes listed for only part of it)
Step 1: beta-D-Glucose 6-phosphate => D-Glucono-1,5-lactone 6-phosphate. beta-D-Glucose 6-phosphate + NAD+ <=> D-Glucono-1,5-lactone 6-phosphate + NADH + H+ (R10907, EC 1.1.1.388). Catalysed by NAD+ dependent glucose-6-phosphate dehydrogenase: FQU85_02990.
Step 2: D-Glucono-1,5-lactone 6-phosphate => 6-Phospho-D-gluconate. Reaction R02035. No gene is listed for this step.
Step 3: 6-Phospho-D-gluconate => D-Ribulose 5-phosphate. 6-Phospho-D-gluconate + NADP+ <=> D-Ribulose 5-phosphate + CO2 + NADPH + H+ (R01528, EC 1.1.1.44). Catalysed by 6-phosphogluconate dehydrogenase: gnd (FQU85_03710). Alternatively: 6-Phospho-D-gluconate + NAD+ <=> D-Ribulose 5-phosphate + CO2 + NADH + H+ (R10221, EC 1.1.1.343). Catalysed by 6-phosphogluconate dehydrogenase: gnd.

Reaction sequence 11 (genes listed for only part of it)
Step 1: 3-Phospho-D-glycerate => 3-Phosphonooxypyruvate. 3-Phospho-D-glycerate + NAD+ <=> 3-Phosphonooxypyruvate + NADH + H+ (R01513, EC 1.1.1.95). Catalysed by D-3-phosphoglycerate dehydrogenase / 2-oxoglutarate reductase: FQU85_04695, FQU85_10720.
Step 2: 3-Phosphonooxypyruvate => O-Phospho-L-serine. Reaction R04173. No gene is listed for this step.
Step 3: O-Phospho-L-serine => L-Serine. O-Phospho-L-serine + H2O <=> L-Serine + Orthophosphate (R00582, EC 3.1.3.3). Catalysed by phosphoserine phosphatase: serB (FQU85_04925).

Further reactions
Acetyl-CoA => Malonyl-CoA. ATP + Acetyl-CoA + HCO3- <=> ADP + Orthophosphate + Malonyl-CoA (R00742, EC 6.4.1.2). Catalysed by acetyl-CoA/propionyl-CoA/long-chain acyl-CoA carboxylase, biotin carboxylase, biotin carboxyl carrier protein: FQU85_12655; acetyl-CoA/propionyl-CoA carboxylase carboxyl transferase subunit: FQU85_12665; acetyl-CoA/propionyl-CoA carboxylase, PccX subunit: FQU85_12660.
Crotonoyl-CoA <=> (S)-3-Hydroxybutanoyl-CoA. (S)-3-Hydroxybutanoyl-CoA <=> Crotonoyl-CoA + H2O (R03026, EC 4.2.1.150, 4.2.1.17). Catalysed by short-chain-enoyl-CoA hydratase: FQU85_10805; enoyl-CoA hydratase / 3-hydroxyacyl-CoA dehydrogenase: FQU85_08470, FQU85_12160.
(S)-3-Hydroxybutanoyl-CoA <=> Acetoacetyl-CoA. (S)-3-Hydroxybutanoyl-CoA + NAD+ <=> Acetoacetyl-CoA + NADH + H+ (R01975, EC 1.1.1.35). Catalysed by enoyl-CoA hydratase / 3-hydroxyacyl-CoA dehydrogenase: FQU85_08470, FQU85_12160.
Acetoacetyl-CoA <=> Acetyl-CoA. 2 Acetyl-CoA <=> CoA + Acetoacetyl-CoA (R00238, EC 2.3.1.9). Catalysed by acetyl-CoA C-acetyltransferase: FQU85_01575, FQU85_08530, FQU85_08565, FQU85_10245.
(R)-3-Hydroxybutanoyl-CoA <=> Crotonoyl-CoA. (R)-3-Hydroxybutanoyl-CoA <=> Crotonoyl-CoA + H2O (R03027, EC 4.2.1.55). Catalysed by 3-hydroxybutyryl-CoA dehydratase: FQU85_00155.
(2S)-Ethylmalonyl-CoA <=> (2R)-Ethylmalonyl-CoA (R09979, EC 5.1.99.1). Catalysed by methylmalonyl-CoA/ethylmalonyl-CoA epimerase: mce.
D-Ribulose 1,5-bisphosphate => 2-Phosphoglycolate + 3-Phospho-D-glycerate. D-Ribulose 1,5-bisphosphate + Oxygen <=> 3-Phospho-D-glycerate + 2-Phosphoglycolate (R03140, EC 4.1.1.39). Catalysed by ribulose-bisphosphate carboxylase large chain: rbcL.
Glyoxylate + L-Glutamate => 2-Oxoglutarate + Glycine. Glycine + 2-Oxoglutarate <=> Glyoxylate + L-Glutamate (R00372, EC 2.6.1.44). Catalysed by alanine-glyoxylate transaminase / serine-glyoxylate transaminase / serine-pyruvate transaminase: FQU85_12540.
Glyoxylate => Glycine. L-Alanine + Glyoxylate <=> Pyruvate + Glycine (R00369, EC 2.6.1.44). Catalysed by alanine-glyoxylate transaminase / serine-glyoxylate transaminase / serine-pyruvate transaminase: FQU85_12540.
5-Formyl-5,6,7,8-tetrahydromethanopterin <=> 5,10-Methenyltetrahydromethanopterin. 5,10-Methenyltetrahydromethanopterin + H2O <=> 5-Formyl-5,6,7,8-tetrahydromethanopterin + H+ (R03464, EC 3.5.4.27). Catalysed by methenyltetrahydromethanopterin cyclohydrolase: FQU85_07455.
5,10-Methylenetetrahydromethanopterin => 5-Methyl-5,6,7,8-tetrahydromethanopterin. 5,10-Methylenetetrahydromethanopterin + Reduced coenzyme F420 <=> 5-Methyl-5,6,7,8-tetrahydromethanopterin + Coenzyme F420 (R04464, EC 1.5.98.2). Catalysed by 5,10-methylenetetrahydromethanopterin reductase: FQU85_03600, FQU85_08510.
Acetate => Acetyl-CoA. ATP + Acetate + CoA <=> AMP + Diphosphate + Acetyl-CoA (R00235, EC 6.2.1.1). Catalysed by acetyl-CoA synthetase: FQU85_01215, acs (FQU85_05805), FQU85_05815, FQU85_08545, FQU85_11280.
10-Formyltetrahydrofolate => 5,10-Methenyltetrahydrofolate. 5,10-Methenyltetrahydrofolate + H2O <=> 10-Formyltetrahydrofolate + H+ (R01655, EC 3.5.4.9). Catalysed by methylenetetrahydrofolate dehydrogenase (NADP+) / methenyltetrahydrofolate cyclohydrolase: FQU85_12465.
5,10-Methenyltetrahydrofolate => 5,10-Methylenetetrahydrofolate. 5,10-Methylenetetrahydrofolate + NADP+ <=> 5,10-Methenyltetrahydrofolate + NADPH (R01220, EC 1.5.1.5). Catalysed by methylenetetrahydrofolate dehydrogenase (NADP+) / methenyltetrahydrofolate cyclohydrolase: FQU85_12465.
D-Gluconic acid => 2-Dehydro-3-deoxy-D-gluconate. D-Gluconic acid <=> 2-Dehydro-3-deoxy-D-gluconate + H2O (R01538, EC 4.2.1.140). Catalysed by gluconate/galactonate dehydratase: FQU85_02870.
Oxaloacetate => Phosphoenolpyruvate. ATP + Oxaloacetate <=> ADP + Phosphoenolpyruvate + CO2 (R00341, EC 4.1.1.49). Catalysed by phosphoenolpyruvate carboxykinase (ATP): FQU85_09415.
(S)-Malate <=> Pyruvate + CO2. (S)-Malate + NADP+ <=> Pyruvate + CO2 + NADPH + H+ (R00216, EC 1.1.1.40). Catalysed by malate dehydrogenase (oxaloacetate-decarboxylating)(NADP+): FQU85_12880.
O-Acetyl-L-serine + Hydrogen sulfide => L-Cysteine. O-Acetyl-L-serine + Hydrogen sulfide <=> L-Cysteine + Acetate (R00897, EC 2.5.1.47). Catalysed by cysteine synthase: FQU85_12235.
D-Ribose 5-phosphate <=> 5-Phospho-alpha-D-ribose 1-diphosphate. ATP + D-Ribose 5-phosphate <=> AMP + 5-Phospho-alpha-D-ribose 1-diphosphate (R01049, EC 2.7.6.1). Catalysed by ribose-phosphate pyrophosphokinase: FQU85_05255.
2-Oxoglutarate <=> L-Glutamate. L-Glutamate + NADP+ + H2O <=> 2-Oxoglutarate + Ammonia + NADPH + H+ (R00248, EC 1.4.1.3). Catalysed by glutamate dehydrogenase (NAD(P)+): FQU85_00390, FQU85_01265, FQU85_10830.
(Z)-But-2-ene-1,2,3-tricarboxylate <=> (2S,3R)-3-Hydroxybutane-1,2,3-tricarboxylate. (2S,3R)-3-Hydroxybutane-1,2,3-tricarboxylate <=> (Z)-But-2-ene-1,2,3-tricarboxylate + H2O (R04425, EC 4.2.1.99). Catalysed by aconitate hydratase A / 2-methylisocitrate dehydratase: FQU85_03665.
D-Glyceraldehyde => D-Glycerate. D-Glyceraldehyde + H2O + Oxidized ferredoxin <=> D-Glycerate + H+ + Reduced ferredoxin (R08571, EC 1.2.7.5). Catalysed by aldehyde:ferredoxin oxidoreductase: FQU85_00725, FQU85_11015.
Pyruvate => Acetyl-CoA. Pyruvate + CoA + NAD+ <=> Acetyl-CoA + CO2 + NADH + H+ (R00209, EC 1.2.1.104). Catalysed by pyruvate dehydrogenase E1 component subunit alpha: pdhA (FQU85_03980); pyruvate dehydrogenase E1 component subunit beta: FQU85_03985; dihydrolipoyl dehydrogenase: lpdA; pyruvate dehydrogenase E2 component (dihydrolipoyllysine-residue acetyltransferase): FQU85_03990.
(S)-3-Hydroxybutanoyl-CoA <=> Acetoacetyl-CoA. (S)-3-Hydroxybutanoyl-CoA + NADP+ <=> Acetoacetyl-CoA + NADPH + H+ (R01976, EC 1.1.1.157). Catalysed by 3-hydroxybutyryl-CoA dehydrogenase: FQU85_01550, FQU85_10410.
2-Oxoglutarate => Succinyl-CoA. 2-Oxoglutarate + CoA + NAD+ <=> Succinyl-CoA + CO2 + NADH + H+ (R08549, EC 1.2.1.105). Catalysed by dihydrolipoyl dehydrogenase: lpdA.
alpha-D-Glucose 6-phosphate <=> beta-D-Fructose 6-phosphate (R02740, EC 5.3.1.9). Catalysed by glucose-6-phosphate isomerase: FQU85_06170.
L-Serine => Ammonia + Pyruvate. L-Serine <=> Pyruvate + Ammonia (R00220, EC 4.3.1.19). Catalysed by threonine dehydratase: FQU85_05650.
Ammonia => Carbamoyl phosphate. ATP + Ammonia + HCO3- <=> ADP + Carbamoyl phosphate + H2O (R00150, EC 2.7.2.2). Catalysed by carbamate kinase: FQU85_04805.
Formate => CO2. Formate + NAD+ <=> H+ + CO2 + NADH (R00519, EC 1.17.1.9). Catalysed by formate dehydrogenase major subunit: FQU85_10985; formate dehydrogenase iron-sulfur subunit: FQU85_10980.

Name of this pathway: Carbon metabolism - Salarchaeum sp. JOR-1
KEGG pathway salr01200
Class: Pathway map

Carbon metabolism is the most basic aspect of life. This map presents an overall view of central carbon metabolism, where the number of carbons is shown for each compound denoted by a circle, excluding a cofactor (CoA, CoM, THF, or THMPT) that is replaced by an asterisk. The map contains carbon utilization pathways of glycolysis (map00010), pentose phosphate pathway (map00030), and citrate cycle (map00020), and six known carbon fixation pathways (map00710 and map00720) as well as some pathways of methane metabolism (map00680). The six carbon fixation pathways are: (1) reductive pentose phosphate cycle (Calvin cycle) in plants and cyanobacteria that perform oxygenic photosynthesis, (2) reductive citrate cycle in photosynthetic green sulfur bacteria and some chemolithoautotrophs, (3) 3-hydroxypropionate bi-cycle in photosynthetic green nonsulfur bacteria, two variants of 4-hydroxybutyrate pathways in Crenarchaeota called (4) hydroxypropionate-hydroxybutyrate cycle and (5) dicarboxylate-hydroxybutyrate cycle, and (6) reductive acetyl-CoA pathway in methanogenic bacteria.

Modules complete in this genome
Citrate cycle, first carbon oxidation, oxaloacetate => 2-oxoglutarate (M00010)
Citrate cycle, second carbon oxidation, 2-oxoglutarate => oxaloacetate (M00011)
Glyoxylate cycle (M00012)
Glycolysis, core module involving three-carbon compounds (M00002)
PRPP biosynthesis, ribose-5P => PRPP (M00005)
Citrate cycle (TCA cycle, Krebs cycle) (M00009)
Propanoyl-CoA metabolism, propanoyl-CoA => succinyl-CoA (M00741)
Glycine cleavage system (M00621)
Pyruvate oxidation, pyruvate => acetyl-CoA (M00307)
